Exchange and demand reactions in an organism or community that the file does not name
Subsystem of SRR9205746.asm1 (Gibbons-Lab/2021_microbiome_course_data), a genome-scale metabolic model of an organism or community that the file does not name. It holds 217 reactions.

Boundary reactions, cytosol, leaves the system: P-Cresol; S-Adenosyl-4-methylthio-2-oxobutanoate; Lipoate (protein bound); Siroheme.

Boundary reactions, extracellular space, both ways: 1,4-alpha-D-glucan; 2',3'-Cyclic AMP; 2',3'-Cyclic CMP; 2',3'-Cyclic GMP; 2',3'-Cyclic UMP; 2,5-diketo-D-gluconate; 2-Aminoethylphosphonate; N 2 methyl 3 5 dinitrophenyl 4 methyl 3 5 dinitroaniline; 2 methylpropanoic acid; N N bis 3 5 dinitrotolyl amine; 3 AMP; 3 CMP; 3 methylbutanoic acid; 3 UMP; 4-Aminobutanoate; 4-Amino-5-hydroxymethyl-2-methylpyrimidine; 4-Hydroxy-benzyl alcohol; Trans 4 Hydroxy L proline; 5'-deoxyribose; 5-Methylthio-D-ribose; L-alanine-L-glutamate; 4-aminobenzoate-glutamate; L Arabinitol; L Arabinitol; Acetaldehyde; N-Acetyl-D-glucosamine; N-Acetyl-L-glutamate; R Acetoin; Adenine; D-Alanine; L-Alanine; Alginate 5 units of D mannuronate completelly acetylated; L-Arabinose; Alpha-L-Arabinan (3 subunits); L-Arginine; L-Asparagine; L-Aspartate; Biotin; Benzoate; Calcium; L-Carnosine; Cellobiose; Choline; Choline sulfate; Citrate; Chloride; Carboxymycobactin T (R=8 carbon, final carbon is carboxyl group); CO2; Carbon monoxide; Co2+; 4-Cresol; Cytosine; Copper; L-Cysteine; DAMP; Decanoate (n-C10:0); DCMP; DGMP; DIMP C10H12N4O7P; Deoxyribose; DTMP; DUMP; 1-deoxy-D-xylulose; Enterochelin; Ethanolamine; Formaldehyde; Fe2+; Iron (Fe3+); Fe(III)dicitrate; Ferrypyoverdine P putida KT2440 specific; Fe-enterobactin; Folate; D-Fructose; L-Fucose; Fumarate; Sn-Glycero-3-phosphocholine; Glycerophosphoglycerol; Glycerophosphoserine; Beta D-Galactose; D-Galactose; Galactomannan(n=4 repeat units mannose, alpha-1,4 man); Galactomannan(n=6 repeat units mannose, alpha-1,4 man); D-Galacturonate; Glycolaldehyde; D-Glucose; Glucomannan (n=4 repeat units, glc beta-1,4 man); Glucomannan (n=6 repeat units, glc beta-1,4 man); D-Glucuronate; L-Glutamine; L-Glutamate; Beta-1,3/1,4-glucan (Barley, n=4, Glc beta1->3,4 Glc); Beta-1,3/1,4-glucan (Barley, n=6, Glc beta1->3,4 Glc); Glycine; Glycine betaine; Glycerol 2-phosphate; Glycerol 3-phosphate; Glycerol; Glycolate; Oxidized glutathione; Reduced glutathione; Guanine; Hydrogen peroxide; H2O; Hydrogen sulfide; H+; Bicarbonate; L-Histidine; Hexanoate (n-C6:0); Isobutanol; L-Isoleucine; IMP; Indole; Myo-Inositol; Iron bound extracellular staphyloferrin A; Iron bound extracellular staphyloferrin B; Potassium; D-Lactate; L-Lactate; Lactose; L-Leucine; Lipoate; Laminaribiose; L-Lysine; M-Xylene; D-Malate; L-Malate; D-Mannose 1-phosphate; D-Mannose; 2(alpha-D-Mannosyl)-D-glycerate; Mannotetraose; Melibiose; Methanol; D-Methionine; L-Methionine; 1-O-methyl-Beta-D-glucuronate; L methionine R oxide; L Methionine S oxide; Magnesium; Manganese; Molybdate; Methanesulfonate; Nitrous oxide; Ammonium; Nitrite; Nitrate; Nitric oxide; O2; Octadecenoate (n-C18:1); Octanoate (n-C8:0); Ornithine.

Boundary reactions, extracellular space, both ways: Oxalate; P-methyltoluene; Phenylacetaldehyde; Phenylethyl alcohol; Phenethylamine; L-Phenylalanine; Protoheme; Phosphate; Pimelate; Diphosphate; Phosphonate; L-Proline; L-Prolinylglycine; O-Phospho-L-serine; Pentanoate; Putrescine; Pyoverdine P putida specific; Alpha-D-Ribose 5-phosphate; Raffinose; D-Ribose; Riboflavin C17H20N4O6; L-Rhamnose; Sulfur; Salicylate; Salmochelin-S4; Salmochelin-S4-Fe-III; D-Sorbitol; Selenate; D-Serine; L-Serine; Siroheme; Selenite; Sulfite; Sulfate; Spermidine; Staphyloferrin A; Staphyloferrin B; Succinate; D-tartrate; Thiamin; L-Threonine; L-Threonine O-3-phosphate; Thymine; 2 4 6 Trinitrotoluene; Toluene; Trehalose; L-Tryptophan; Thiosulfate; L-Tyrosine; Undecaprenyl diphosphate; Undecaprenyl phosphate; UDPglucose; Uracil; Urate; Urea; L-Valine; Xanthine; Xanthosine 5'-phosphate; Xylotriose; D-Xylose; Xylan (4 backbone units, 1 glcur side chain); Xylobiose; Zinc.